One subsystem of bin1.mdl (vicru93/Community-scale-metabolic-modelling-in-AD), a genome-scale metabolic model of an organism or community that the file does not name: 50 reactions and 51 genes.
The model file names no subsystems; reactions are grouped by the subsystem or pathway that their identifiers have in BiGG, VMH, KEGG or MetaCyc, so a group may be only a fragment of its pathway.

reaction | equation | compartment | EC | gene rule | PMID
XTP pyrophosphohydrolase | H2O + XTP -> PPi + 2 H+ + XMP | cytosol | 3.6.1.19, 3.6.1.-, 3.6.1.66 | bin1_IDBA_re-assembly_contigs.fa_assembly.RAST.CDS.699 and bin1_IDBA_re-assembly_contigs.fa_assembly.RAST.CDS.134 | -
Xanthosine-5'-phosphate:L-glutamine amido-ligase (AMP-forming) | H2O + ATP + L-Glutamine + XMP -> PPi + AMP + L-Glutamate + 3 H+ + GMP | cytosol | 6.3.5.2 | bin1_IDBA_re-assembly_contigs.fa_assembly.RAST.CDS.925 or bin1_IDBA_re-assembly_contigs.fa_assembly.RAST.CDS.925 | -
Guanosine 5'-monophosphate phosphohydrolase | H2O + GMP -> Phosphate + Guanosine | cytosol | 3.1.3.5 | bin1_IDBA_re-assembly_contigs.fa_assembly.RAST.CDS.679_mRNA and bin1_IDBA_re-assembly_contigs.fa_assembly.RAST.CDS.679 | -
guanosine:phosphate alpha-D-ribosyltransferase | Phosphate + Guanosine <-> Guanine + Ribose 1-phosphate | cytosol | 2.4.2.1, 2.4.2.15 | bin1_IDBA_re-assembly_contigs.fa_assembly.RAST.CDS.834_mRNA and bin1_IDBA_re-assembly_contigs.fa_assembly.RAST.CDS.834 | -
GMP:diphosphate 5-phospho-alpha-D-ribosyltransferase | PRPP + Guanine -> PPi + H+ + GMP | cytosol | 2.4.2.7, 2.4.2.22, 2.4.2.8 | bin1_IDBA_re-assembly_contigs.fa_assembly.RAST.CDS.508 and bin1_IDBA_re-assembly_contigs.fa_assembly.RAST.CDS.508_mRNA | -
ATP:GMP phosphotransferase | ATP + H+ + GMP <-> ADP + GDP | cytosol | 2.7.4.8 | bin1_IDBA_re-assembly_contigs.fa_assembly.RAST.CDS.312 and bin1_IDBA_re-assembly_contigs.fa_assembly.RAST.CDS.312_mRNA | -
Deoxyguanosine:orthophosphate ribosyltransferase | Phosphate + Deoxyguanosine <-> Guanine + deoxyribose-1-phosphate | cytosol | 2.4.2.1, 2.4.2.4 | bin1_IDBA_re-assembly_contigs.fa_assembly.RAST.CDS.834_mRNA and bin1_IDBA_re-assembly_contigs.fa_assembly.RAST.CDS.834 | -
Guanine aminohydrolase | H2O + H+ + Guanine -> NH3 + XAN | cytosol | 3.5.4.3 | bin1_IDBA_re-assembly_contigs.fa_assembly.RAST.CDS.1761 and bin1_IDBA_re-assembly_contigs.fa_assembly.RAST.CDS.1761_mRNA and bin1_IDBA_re-assembly_contigs.fa_assembly.RAST.CDS.533 | -
hypoxanthine:NAD+ oxidoreductase | H2O + NAD + HYXN <-> NADH + H+ + XAN | cytosol | 1.17.1.4 | bin1_IDBA_re-assembly_contigs.fa_assembly.RAST.CDS.461_mRNA and bin1_IDBA_re-assembly_contigs.fa_assembly.RAST.CDS.1431 and bin1_IDBA_re-assembly_contigs.fa_assembly.RAST.CDS.1480 and bin1_IDBA_re-assembly_contigs.fa_assembly.RAST.CDS.1478 and bin1_IDBA_re-assembly_contigs.fa_assembly.RAST.CDS.461 and bin1_IDBA_re-assembly_contigs.fa_assembly.RAST.CDS.1478_mRNA and bin1_IDBA_re-assembly_contigs.fa_assembly.RAST.CDS.1479_mRNA and bin1_IDBA_re-assembly_contigs.fa_assembly.RAST.CDS.1480_mRNA and bin1_IDBA_re-assembly_contigs.fa_assembly.RAST.CDS.1479 | -
xanthine:NAD+ oxidoreductase | H2O + NAD + XAN -> NADH + H+ + Urate | cytosol | 1.1.1.204, 1.17.1.4 | bin1_IDBA_re-assembly_contigs.fa_assembly.RAST.CDS.461_mRNA and bin1_IDBA_re-assembly_contigs.fa_assembly.RAST.CDS.1431 and bin1_IDBA_re-assembly_contigs.fa_assembly.RAST.CDS.1480 and bin1_IDBA_re-assembly_contigs.fa_assembly.RAST.CDS.1478 and bin1_IDBA_re-assembly_contigs.fa_assembly.RAST.CDS.461 and bin1_IDBA_re-assembly_contigs.fa_assembly.RAST.CDS.1478_mRNA and bin1_IDBA_re-assembly_contigs.fa_assembly.RAST.CDS.1479_mRNA and bin1_IDBA_re-assembly_contigs.fa_assembly.RAST.CDS.1480_mRNA and bin1_IDBA_re-assembly_contigs.fa_assembly.RAST.CDS.1479 | -
XMP:pyrophosphate phosphoribosyltransferase | PRPP + XAN -> PPi + H+ + XMP | cytosol | 2.4.2.22, 2.4.2.8 | bin1_IDBA_re-assembly_contigs.fa_assembly.RAST.CDS.1218_mRNA and bin1_IDBA_re-assembly_contigs.fa_assembly.RAST.CDS.1218 | -
Xanthosine 5'-phosphate phosphohydrolase | H2O + XMP -> Phosphate + Xanthosine | cytosol | 3.1.3.5 | bin1_IDBA_re-assembly_contigs.fa_assembly.RAST.CDS.679_mRNA and bin1_IDBA_re-assembly_contigs.fa_assembly.RAST.CDS.679 | -
Xanthosine:orthophosphate ribosyltransferase | Phosphate + Xanthosine <-> XAN + Ribose 1-phosphate | cytosol | 2.4.2.1, 2.4.2.- | bin1_IDBA_re-assembly_contigs.fa_assembly.RAST.CDS.834_mRNA and bin1_IDBA_re-assembly_contigs.fa_assembly.RAST.CDS.834 | -
inosine:phosphate alpha-D-ribosyltransferase | Phosphate + Inosine <-> HYXN + Ribose 1-phosphate | cytosol | 2.4.2.1, 2.4.2.15 | bin1_IDBA_re-assembly_contigs.fa_assembly.RAST.CDS.834_mRNA and bin1_IDBA_re-assembly_contigs.fa_assembly.RAST.CDS.834 | -
IMP:diphosphate phospho-D-ribosyltransferase | PRPP + HYXN -> PPi + H+ + IMP | cytosol | 2.4.2.8 | bin1_IDBA_re-assembly_contigs.fa_assembly.RAST.CDS.508 and bin1_IDBA_re-assembly_contigs.fa_assembly.RAST.CDS.508_mRNA | -
Inosine 5'-monophosphate phosphohydrolase | H2O + IMP -> Phosphate + Inosine | cytosol | 3.1.3.5, 3.1.3.99 | bin1_IDBA_re-assembly_contigs.fa_assembly.RAST.CDS.679_mRNA and bin1_IDBA_re-assembly_contigs.fa_assembly.RAST.CDS.679 | -
IMP 1,2-hydrolase (decyclizing) | H2O + IMP <-> FAICAR | cytosol | 3.5.4.10, 2.1.2.3 | bin1_IDBA_re-assembly_contigs.fa_assembly.RAST.CDS.782 | -
10-Formyltetrahydrofolate:5'-phosphoribosyl-5-amino-4-imidazolecarboxamide formyltransferase | 10-Formyltetrahydrofolate + AICAR <-> Tetrahydrofolate + FAICAR | cytosol | 2.1.2.3 | bin1_IDBA_re-assembly_contigs.fa_assembly.RAST.CDS.782 | -
Deoxyinosine:orthophosphate ribosyltransferase | Phosphate + Deoxyinosine <-> HYXN + deoxyribose-1-phosphate | cytosol | 2.4.2.1, 2.4.2.4 | bin1_IDBA_re-assembly_contigs.fa_assembly.RAST.CDS.834_mRNA and bin1_IDBA_re-assembly_contigs.fa_assembly.RAST.CDS.834 | -
Deoxyadenosine:orthophosphate ribosyltransferase | Phosphate + Deoxyadenosine <-> Adenine + deoxyribose-1-phosphate | cytosol | 2.4.2.1 | bin1_IDBA_re-assembly_contigs.fa_assembly.RAST.CDS.834_mRNA and bin1_IDBA_re-assembly_contigs.fa_assembly.RAST.CDS.834 | -
Adenine aminohydrolase | H2O + H+ + Adenine -> NH3 + HYXN | cytosol | 3.5.4.2 | bin1_IDBA_re-assembly_contigs.fa_assembly.RAST.CDS.819_mRNA and bin1_IDBA_re-assembly_contigs.fa_assembly.RAST.CDS.819 | -
Adenosine:phosphate alpha-D-ribosyltransferase | Phosphate + Adenosine <-> Adenine + Ribose 1-phosphate | cytosol | 2.4.2.1 | bin1_IDBA_re-assembly_contigs.fa_assembly.RAST.CDS.834_mRNA and bin1_IDBA_re-assembly_contigs.fa_assembly.RAST.CDS.834 | -
guanosine-3',5'-bis(diphosphate) 3'-diphosphohydrolase | H2O + Guanosine 3',5'-bis(diphosphate) -> PPi + GDP | cytosol | 3.1.7.2 | bin1_IDBA_re-assembly_contigs.fa_assembly.RAST.CDS.67 | -
ATP:AMP phosphotransferase | ATP + AMP + H+ <-> 2 ADP | cytosol | 2.7.4.3 | bin1_IDBA_re-assembly_contigs.fa_assembly.RAST.CDS.171_mRNA and bin1_IDBA_re-assembly_contigs.fa_assembly.RAST.CDS.171 | -
2'-Deoxyguanosine 5'-monophosphate phosphohydrolase | H2O + dGMP -> Phosphate + Deoxyguanosine | cytosol | 3.1.3.5 | bin1_IDBA_re-assembly_contigs.fa_assembly.RAST.CDS.679_mRNA and bin1_IDBA_re-assembly_contigs.fa_assembly.RAST.CDS.679 | -
2'-Deoxyguanosine 5'-triphosphate:oxydized-thioredoxin 2'-oxidoreductase | GTP + trdrd -> H2O + dGTP + trdox | cytosol | 1.17.4.2 | bin1_IDBA_re-assembly_contigs.fa_assembly.RAST.CDS.218_mRNA and bin1_IDBA_re-assembly_contigs.fa_assembly.RAST.CDS.218 | -
dGTP:pyruvate 2-O-phosphotransferase | Pyruvate + dGTP <-> Phosphoenolpyruvate + H+ + dGDP | cytosol | 2.7.1.40 | bin1_IDBA_re-assembly_contigs.fa_assembly.RAST.CDS.514 and bin1_IDBA_re-assembly_contigs.fa_assembly.RAST.CDS.514_mRNA | -
dATP:pyruvate 2-O-phosphotransferase | Pyruvate + dATP <-> Phosphoenolpyruvate + H+ + dADP | cytosol | 2.7.1.40 | bin1_IDBA_re-assembly_contigs.fa_assembly.RAST.CDS.514 and bin1_IDBA_re-assembly_contigs.fa_assembly.RAST.CDS.514_mRNA | -
ATP:dAMP phosphotransferase | ATP + H+ + dAMP <-> ADP + dADP | cytosol | 2.7.4.3, 2.7.4.11 | bin1_IDBA_re-assembly_contigs.fa_assembly.RAST.CDS.171_mRNA and bin1_IDBA_re-assembly_contigs.fa_assembly.RAST.CDS.171 | -
ATP:dADP phosphotransferase | ATP + dADP <-> ADP + dATP | cytosol | 2.7.4.6 | bin1_IDBA_re-assembly_contigs.fa_assembly.RAST.CDS.626 and bin1_IDBA_re-assembly_contigs.fa_assembly.RAST.CDS.626_mRNA | -
ATP:(d)GMP phosphotransferase | ATP + H+ + dGMP <-> ADP + dGDP | cytosol | 2.7.4.12, 2.7.4.8 | bin1_IDBA_re-assembly_contigs.fa_assembly.RAST.CDS.312 and bin1_IDBA_re-assembly_contigs.fa_assembly.RAST.CDS.312_mRNA | -
ATP:dGDP phosphotransferase | ATP + dGDP <-> ADP + dGTP | cytosol | 2.7.4.6 | bin1_IDBA_re-assembly_contigs.fa_assembly.RAST.CDS.626 and bin1_IDBA_re-assembly_contigs.fa_assembly.RAST.CDS.626_mRNA | -
ATP:GDP phosphotransferase | ATP + GDP <-> ADP + GTP | cytosol | 2.7.4.6 | bin1_IDBA_re-assembly_contigs.fa_assembly.RAST.CDS.626 and bin1_IDBA_re-assembly_contigs.fa_assembly.RAST.CDS.626_mRNA | -
P1,P4-bis(5'-adenosyl)-tetraphosphate adenylohydrolase | H2O + AppppA <-> ATP + AMP + H+ | cytosol | 3.6.1.17, 3.6.1.61 | bin1_IDBA_re-assembly_contigs.fa_assembly.RAST.CDS.518 | -
ATP:IDP phosphotransferase | ATP + IDP <-> ADP + ITP | cytosol | 2.7.4.6 | bin1_IDBA_re-assembly_contigs.fa_assembly.RAST.CDS.626 and bin1_IDBA_re-assembly_contigs.fa_assembly.RAST.CDS.626_mRNA | -
Inosine 5'-triphosphate pyrophosphohydrolase | H2O + ITP -> PPi + 2 H+ + IMP | cytosol | 3.6.1.19, 3.6.1.8, 3.6.1.- | bin1_IDBA_re-assembly_contigs.fa_assembly.RAST.CDS.699 and bin1_IDBA_re-assembly_contigs.fa_assembly.RAST.CDS.134 | -
ADPribose ribophosphohydrolase | H2O + ADPribose -> AMP + 2 H+ + ribose-5-phosphate | cytosol | 3.6.1.21, 3.6.1.-, 3.6.1.13, 3.6.1.53 | bin1_IDBA_re-assembly_contigs.fa_assembly.RAST.CDS.196_mRNA and bin1_IDBA_re-assembly_contigs.fa_assembly.RAST.CDS.196 | -
2'-Deoxyadenosine 5'-diphosphate:oxidized-thioredoxin 2'-oxidoreductase | ADP + trdrd -> H2O + dADP + trdox | cytosol | 1.17.4.1 | (bin1_IDBA_re-assembly_contigs.fa_assembly.RAST.CDS.1564_mRNA and bin1_IDBA_re-assembly_contigs.fa_assembly.RAST.CDS.1564) or (bin1_IDBA_re-assembly_contigs.fa_assembly.RAST.CDS.1563 and bin1_IDBA_re-assembly_contigs.fa_assembly.RAST.CDS.1563_mRNA) | -
GTP:pyruvate 2-O-phosphotransferase | Pyruvate + GTP -> GDP + Phosphoenolpyruvate + H+ | cytosol | 2.7.1.40 | bin1_IDBA_re-assembly_contigs.fa_assembly.RAST.CDS.514 and bin1_IDBA_re-assembly_contigs.fa_assembly.RAST.CDS.514_mRNA | -
ATP:GTP 3'-diphosphotransferase | ATP + GTP -> AMP + 2 H+ + Guanosine 5'-triphosphate,3'-diphosphate | cytosol | 2.7.6.5 | bin1_IDBA_re-assembly_contigs.fa_assembly.RAST.CDS.67 or (bin1_IDBA_re-assembly_contigs.fa_assembly.RAST.CDS.1349 and bin1_IDBA_re-assembly_contigs.fa_assembly.RAST.CDS.1349_mRNA) | -
GTP phosphohydrolase (vesicle-releasing) | H2O + GTP -> Phosphate + GDP + H+ | cytosol | 3.6.5.6, 3.6.5.2, 3.6.1.15, 3.6.5.1, 3.6.1.5, 3.6.5.4, 3.6.5.3, 3.6.5.5 | bin1_IDBA_re-assembly_contigs.fa_assembly.RAST.CDS.323 and bin1_IDBA_re-assembly_contigs.fa_assembly.RAST.CDS.323_mRNA | -
2'-Deoxyadenosine 5'-monophosphate phosphohydrolase | H2O + dAMP -> Phosphate + Deoxyadenosine | cytosol | 3.1.3.5 | bin1_IDBA_re-assembly_contigs.fa_assembly.RAST.CDS.679_mRNA and bin1_IDBA_re-assembly_contigs.fa_assembly.RAST.CDS.679 | -
2'-Deoxyguanosine 5'-diphosphate:oxidized-thioredoxin 2'-oxidoreductase | GDP + trdrd -> H2O + dGDP + trdox | cytosol | 1.17.4.1 | bin1_IDBA_re-assembly_contigs.fa_assembly.RAST.CDS.975 or (bin1_IDBA_re-assembly_contigs.fa_assembly.RAST.CDS.1563 and bin1_IDBA_re-assembly_contigs.fa_assembly.RAST.CDS.1563_mRNA and bin1_IDBA_re-assembly_contigs.fa_assembly.RAST.CDS.1564_mRNA and bin1_IDBA_re-assembly_contigs.fa_assembly.RAST.CDS.1564) | -
ATP:carbamate phosphotransferase | ATP + CO2 + NH3 <-> ADP + 2 H+ + Carbamoylphosphate | cytosol | 2.7.2.2 | bin1_IDBA_re-assembly_contigs.fa_assembly.RAST.CDS.387 and bin1_IDBA_re-assembly_contigs.fa_assembly.RAST.CDS.387_mRNA | -
ATP:dIDP phosphotransferase | ATP + dIDP <-> ADP + dITP | cytosol | 2.7.4.6 | bin1_IDBA_re-assembly_contigs.fa_assembly.RAST.CDS.626 and bin1_IDBA_re-assembly_contigs.fa_assembly.RAST.CDS.626_mRNA | -
2'-Deoxyinosine-5'-triphosphate pyrophosphohydrolase | H2O + dITP -> PPi + 2 H+ + dIMP | cytosol | 3.6.1.19, 3.6.1.- | bin1_IDBA_re-assembly_contigs.fa_assembly.RAST.CDS.699 and bin1_IDBA_re-assembly_contigs.fa_assembly.RAST.CDS.134 | -
2'-Deoxyadenosine 5'-triphosphate:oxydized-thioredoxin 2'-oxidoreductase | ATP + trdrd -> H2O + dATP + trdox | cytosol | 1.17.4.2 | bin1_IDBA_re-assembly_contigs.fa_assembly.RAST.CDS.218_mRNA and bin1_IDBA_re-assembly_contigs.fa_assembly.RAST.CDS.218 | -
rxn04457 | 5-Hydroxy-2-oxo-4-ureido-2,5-dihydro-1H-imidazole-5-carboxylate -> CO2 + (R)-Allantoin | cytosol | - | - | -
ATP hydrolysis | ATP + H2O -> ADP + Phosphate + H+ | cytosol | 3.6.3.36, 3.6.3.11, 3.6.3.3, 3.6.3.35, 3.6.3.41, 3.6.3.42, 3.6.3.24, 3.6.3.43, 3.6.1.5, 3.6.3.5, 3.6.3.6, 3.6.3.27, 3.6.3.7, 3.6.3.8, 3.6.3.46, 3.6.3.12, 3.6.3.29, 3.6.3.32, 3.6.3.9, 3.6.3.18, 3.6.3.38, 3.6.3.20, 3.6.3.23, 3.6.4.1, 3.6.3.2, 3.6.4.11, 3.6.3.14, 3.6.3.26, 3.6.3.15, 3.6.4.5, 3.6.3.44, 3.6.3.33, 3.6.3.22, 3.6.3.30, 3.6.4.10, 3.6.4.2, 3.6.3.37, 3.6.3.25, 3.6.3.28, 3.6.4.7, 3.6.3.17, 3.6.3.4, 3.6.3.16, 3.6.3.21, 3.6.3.52, 3.6.1.15, 3.6.3.34, 3.6.3.49, 3.6.3.50, 3.6.3.53, 3.6.3.55, 3.6.3.40, 3.6.3.31, 3.6.4.6, 3.6.3.39, 3.6.4.4, 3.6.3.54, 3.6.3.47, 3.6.3.19, 3.6.3.48, 3.6.4.8, 3.6.4.3, 3.6.4.13, 3.6.3.1, 3.6.4.12, 3.6.1.8, 3.6.3.10, 3.6.3.51, 3.6.1.3, 3.6.4.9 | - | -
Urea amidohydrolase | H2O + 2 H+ + Urea -> CO2 + 2 NH3 | cytosol | 3.5.1.5 | - | -

Subsystem: Purine metabolism